Glycerophospholipid metabolism in an organism or community that the file does not name
Subsystem of gapfilled_cpd00201_c0 (C-CoMP-STC/GEM-mit1002), a genome-scale metabolic model of an organism or community that the file does not name. It holds 5 reactions and 3 genes.
The model file names no subsystems; reactions are grouped by the subsystem or pathway that their identifiers have in BiGG, VMH, KEGG or MetaCyc, so a group may be only a fragment of its pathway.

- H2O + Glycerophosphocholine -> H+ + Glycerol-3-phosphate + Choline in the cytosol. sn-Glycero-3-phosphocholine glycerophosphohydrolase (EC 3.1.4.2, 3.1.4.46), encoded by 478.
- NADP + Glycerol-3-phosphate <-> NADPH + H+ + Glycerone-phosphate in the cytosol. sn-Glycerol-3-phosphate:NADP+ 2-oxidoreductase (EC 1.1.1.94), encoded by 471.
- NAD + Glycerol-3-phosphate <-> NADH + H+ + Glycerone-phosphate in the cytosol. sn-Glycerol-3-phosphate:NAD+ 2-oxidoreductase (EC 1.1.1.8, 1.1.1.94), encoded by 471.
- FAD + H+ + Glycerol-3-phosphate <-> Glycerone-phosphate + FADH2 in the cytosol. sn-Glycerol-3-phosphate:(acceptor) 2-oxidoreductase (EC 1.1.5.3, 1.1.99.5), encoded by 193.
- H2O + Glycerophosphoethanolamine -> H+ + Glycerol-3-phosphate + Aminoethanol in the cytosol. sn-Glycero-3-phosphoethanolamine glycerophosphohydrolase (EC 3.1.4.2, 3.1.4.46), encoded by 478.